Water-water cycle in an organism or community that the file does not name (part 26 of 36)
Subsystem of Model Exported from COBRA Toolbox (emilpaulitz/PCM), a genome-scale metabolic model of an organism or community that the file does not name. It holds 859 reactions and 61 genes.

603. photosystem II (PSII_h_EXP_597), EC 1.10.3.9
   2 H2O, water [chloroplast] + 4 H+, proton [chloroplast] + 4 Photon [chloroplast] + 2 Plastoquinone-9 [chloroplast] + 0.00585607 prot_G00178 [chloroplast] + 0.00847227 prot_G00239 [chloroplast] + 0.0043989 prot_G00309 [chloroplast] + 0.00851752 prot_G00338 [chloroplast] + 0.00354605 prot_G00453 [chloroplast] + 0.00411388 prot_G00557 [chloroplast] + 0.0105954 prot_G00719 [chloroplast] + 0.00334461 prot_G00950 [chloroplast] + 0.00721216 prot_G01160 [chloroplast] + 0.0118793 prot_G01653 [chloroplast] + 0.0033811 prot_G01680 [chloroplast] + 0.0254697 prot_G01688 [chloroplast] + 0.0170967 prot_G01689 [chloroplast] + 0.0144323 prot_P56761 [chloroplast] + 0.00342562 prot_P56779 [chloroplast] + 0.00150243 prot_P56781 [chloroplast] + 0.0025454 prot_P56782 [chloroplast] + 0.00239724 prot_P56790 [chloroplast] + 0.00163125 prot_P60129 [chloroplast] + 0.00139477 prot_P61839 [chloroplast] + 0.00161446 prot_P62095 [chloroplast] + 0.00152104 prot_P62100 [chloroplast] + 0.00138054 prot_P62109 [chloroplast] + 0.00172321 prot_P62113 [chloroplast] -> O2, oxygen [chloroplast] + 4 H+, proton [thylakoidLumen] + 2 Plastoquinol-9 [chloroplast]
   Genes: ATZin9_CG10040 and ATZin9_CG10200 and ATZin9_CG10320 and ATZin9_CG10550 and AtCg00070 and AtCg00080 and AtCg00220 and AtCg00270 and AtCg00300 and AtCg00550 and AtCg00560 and AtCg00570 and AtCg00580 and AtCg00690 and AtCg00700 and ATZin9_1G15510 and ATZin9_1G42340 and ATZin9_1G59980 and ATZin9_1G70640 and ATZin9_2G15290 and ATZin9_2G30920 and ATZin9_3G30300 and ATZin9_3G46220 and ATZin9_4G28790

604. photosystem II (PSII_h_EXP_598), EC 1.10.3.9
   2 H2O, water [chloroplast] + 4 H+, proton [chloroplast] + 4 Photon [chloroplast] + 2 Plastoquinone-9 [chloroplast] + 0.00585607 prot_G00178 [chloroplast] + 0.00847227 prot_G00239 [chloroplast] + 0.0043989 prot_G00309 [chloroplast] + 0.00851752 prot_G00338 [chloroplast] + 0.00354605 prot_G00453 [chloroplast] + 0.00411388 prot_G00557 [chloroplast] + 0.0105954 prot_G00719 [chloroplast] + 0.00334461 prot_G00950 [chloroplast] + 0.00721216 prot_G01160 [chloroplast] + 0.0118793 prot_G01598 [chloroplast] + 0.0033811 prot_G01668 [chloroplast] + 0.0254697 prot_G01688 [chloroplast] + 0.0170967 prot_G01689 [chloroplast] + 0.0144323 prot_P56761 [chloroplast] + 0.00342562 prot_P56779 [chloroplast] + 0.00150243 prot_P56781 [chloroplast] + 0.0025454 prot_P56782 [chloroplast] + 0.00239724 prot_P56790 [chloroplast] + 0.00163125 prot_P60129 [chloroplast] + 0.00139477 prot_P61839 [chloroplast] + 0.00161446 prot_P62095 [chloroplast] + 0.00152104 prot_P62100 [chloroplast] + 0.00138054 prot_P62109 [chloroplast] + 0.00172321 prot_P62113 [chloroplast] -> O2, oxygen [chloroplast] + 4 H+, proton [thylakoidLumen] + 2 Plastoquinol-9 [chloroplast]
   Genes: ATZin9_CG10140 and ATZin9_CG10200 and ATZin9_CG10320 and ATZin9_CG10330 and AtCg00070 and AtCg00080 and AtCg00220 and AtCg00270 and AtCg00300 and AtCg00550 and AtCg00560 and AtCg00570 and AtCg00580 and AtCg00690 and AtCg00700 and ATZin9_1G15510 and ATZin9_1G42340 and ATZin9_1G59980 and ATZin9_1G70640 and ATZin9_2G15290 and ATZin9_2G30920 and ATZin9_3G30300 and ATZin9_3G46220 and ATZin9_4G28790

605. photosystem II (PSII_h_EXP_599), EC 1.10.3.9
   2 H2O, water [chloroplast] + 4 H+, proton [chloroplast] + 4 Photon [chloroplast] + 2 Plastoquinone-9 [chloroplast] + 0.00585607 prot_G00178 [chloroplast] + 0.00847227 prot_G00239 [chloroplast] + 0.0043989 prot_G00309 [chloroplast] + 0.00851752 prot_G00338 [chloroplast] + 0.00354605 prot_G00453 [chloroplast] + 0.00411388 prot_G00557 [chloroplast] + 0.0105954 prot_G00719 [chloroplast] + 0.00334461 prot_G00950 [chloroplast] + 0.00721216 prot_G01160 [chloroplast] + 0.0118793 prot_G01653 [chloroplast] + 0.0033811 prot_G01668 [chloroplast] + 0.0254697 prot_G01688 [chloroplast] + 0.0170967 prot_G01689 [chloroplast] + 0.0144323 prot_P56761 [chloroplast] + 0.00342562 prot_P56779 [chloroplast] + 0.00150243 prot_P56781 [chloroplast] + 0.0025454 prot_P56782 [chloroplast] + 0.00239724 prot_P56790 [chloroplast] + 0.00163125 prot_P60129 [chloroplast] + 0.00139477 prot_P61839 [chloroplast] + 0.00161446 prot_P62095 [chloroplast] + 0.00152104 prot_P62100 [chloroplast] + 0.00138054 prot_P62109 [chloroplast] + 0.00172321 prot_P62113 [chloroplast] -> O2, oxygen [chloroplast] + 4 H+, proton [thylakoidLumen] + 2 Plastoquinol-9 [chloroplast]
   Genes: ATZin9_CG10040 and ATZin9_CG10200 and ATZin9_CG10320 and ATZin9_CG10330 and AtCg00070 and AtCg00080 and AtCg00220 and AtCg00270 and AtCg00300 and AtCg00550 and AtCg00560 and AtCg00570 and AtCg00580 and AtCg00690 and AtCg00700 and ATZin9_1G15510 and ATZin9_1G42340 and ATZin9_1G59980 and ATZin9_1G70640 and ATZin9_2G15290 and ATZin9_2G30920 and ATZin9_3G30300 and ATZin9_3G46220 and ATZin9_4G28790

606. photosystem II (PSII_h_EXP_6), EC 1.10.3.9
   2 H2O, water [chloroplast] + 4 H+, proton [chloroplast] + 4 Photon [chloroplast] + 2 Plastoquinone-9 [chloroplast] + 0.00585607 prot_G00178 [chloroplast] + 0.00847227 prot_G00239 [chloroplast] + 0.0043989 prot_G00309 [chloroplast] + 0.00851752 prot_G00338 [chloroplast] + 0.00354605 prot_G00453 [chloroplast] + 0.00411388 prot_G00557 [chloroplast] + 0.00334461 prot_G00950 [chloroplast] + 0.00721216 prot_G01160 [chloroplast] + 0.0106338 prot_G01351 [chloroplast] + 0.0230915 prot_G01582 [chloroplast] + 0.0033811 prot_G01628 [chloroplast] + 0.0118793 prot_G01639 [chloroplast] + 0.0170967 prot_G01663 [chloroplast] + 0.0144323 prot_P56761 [chloroplast] + 0.00342562 prot_P56779 [chloroplast] + 0.00150243 prot_P56781 [chloroplast] + 0.0025454 prot_P56782 [chloroplast] + 0.00239724 prot_P56790 [chloroplast] + 0.00163125 prot_P60129 [chloroplast] + 0.00139477 prot_P61839 [chloroplast] + 0.00161446 prot_P62095 [chloroplast] + 0.00152104 prot_P62100 [chloroplast] + 0.00138054 prot_P62109 [chloroplast] + 0.00172321 prot_P62113 [chloroplast] -> O2, oxygen [chloroplast] + 4 H+, proton [thylakoidLumen] + 2 Plastoquinol-9 [chloroplast]
   Genes: ATZin9_CG10440 and ATZin9_CG10860 and ATZin9_CG10870 and ATZin9_CG11200 and AtCg00070 and AtCg00080 and AtCg00220 and AtCg00270 and AtCg00300 and AtCg00550 and AtCg00560 and AtCg00570 and AtCg00580 and AtCg00690 and AtCg00700 and ATZin9_1G15510 and ATZin9_1G42340 and ATZin9_1G59980 and ATZin9_1G70640 and ATZin9_2G15290 and ATZin9_2G30920 and ATZin9_3G30300 and ATZin9_4G28790 and ATZin9_5G64690

607. photosystem II (PSII_h_EXP_60), EC 1.10.3.9
   2 H2O, water [chloroplast] + 4 H+, proton [chloroplast] + 4 Photon [chloroplast] + 2 Plastoquinone-9 [chloroplast] + 0.00585607 prot_G00178 [chloroplast] + 0.00847227 prot_G00239 [chloroplast] + 0.0043989 prot_G00309 [chloroplast] + 0.00851752 prot_G00338 [chloroplast] + 0.00354605 prot_G00453 [chloroplast] + 0.00411388 prot_G00557 [chloroplast] + 0.00334461 prot_G00950 [chloroplast] + 0.00721216 prot_G01160 [chloroplast] + 0.0106338 prot_G01351 [chloroplast] + 0.0230915 prot_G01582 [chloroplast] + 0.0118793 prot_G01629 [chloroplast] + 0.0170967 prot_G01663 [chloroplast] + 0.0033811 prot_G01668 [chloroplast] + 0.0144323 prot_P56761 [chloroplast] + 0.00342562 prot_P56779 [chloroplast] + 0.00150243 prot_P56781 [chloroplast] + 0.0025454 prot_P56782 [chloroplast] + 0.00239724 prot_P56790 [chloroplast] + 0.00163125 prot_P60129 [chloroplast] + 0.00139477 prot_P61839 [chloroplast] + 0.00161446 prot_P62095 [chloroplast] + 0.00152104 prot_P62100 [chloroplast] + 0.00138054 prot_P62109 [chloroplast] + 0.00172321 prot_P62113 [chloroplast] -> O2, oxygen [chloroplast] + 4 H+, proton [thylakoidLumen] + 2 Plastoquinol-9 [chloroplast]
   Genes: ATZin9_CG10330 and ATZin9_CG10440 and ATZin9_CG10860 and ATZin9_CG11140 and AtCg00070 and AtCg00080 and AtCg00220 and AtCg00270 and AtCg00300 and AtCg00550 and AtCg00560 and AtCg00570 and AtCg00580 and AtCg00690 and AtCg00700 and ATZin9_1G15510 and ATZin9_1G42340 and ATZin9_1G59980 and ATZin9_1G70640 and ATZin9_2G15290 and ATZin9_2G30920 and ATZin9_3G30300 and ATZin9_4G28790 and ATZin9_5G64690

608. photosystem II (PSII_h_EXP_600), EC 1.10.3.9
   2 H2O, water [chloroplast] + 4 H+, proton [chloroplast] + 4 Photon [chloroplast] + 2 Plastoquinone-9 [chloroplast] + 0.00585607 prot_G00178 [chloroplast] + 0.00847227 prot_G00239 [chloroplast] + 0.0043989 prot_G00309 [chloroplast] + 0.00851752 prot_G00338 [chloroplast] + 0.00354605 prot_G00453 [chloroplast] + 0.00411388 prot_G00557 [chloroplast] + 0.0105954 prot_G00719 [chloroplast] + 0.00334461 prot_G00950 [chloroplast] + 0.00747528 prot_G00967 [chloroplast] + 0.0230915 prot_G01582 [chloroplast] + 0.0118793 prot_G01639 [chloroplast] + 0.0170967 prot_G01652 [chloroplast] + 0.0033811 prot_G01681 [chloroplast] + 0.0144323 prot_P56761 [chloroplast] + 0.00342562 prot_P56779 [chloroplast] + 0.00150243 prot_P56781 [chloroplast] + 0.0025454 prot_P56782 [chloroplast] + 0.00239724 prot_P56790 [chloroplast] + 0.00163125 prot_P60129 [chloroplast] + 0.00139477 prot_P61839 [chloroplast] + 0.00161446 prot_P62095 [chloroplast] + 0.00152104 prot_P62100 [chloroplast] + 0.00138054 prot_P62109 [chloroplast] + 0.00172321 prot_P62113 [chloroplast] -> O2, oxygen [chloroplast] + 4 H+, proton [thylakoidLumen] + 2 Plastoquinol-9 [chloroplast]
   Genes: ATZin9_CG10440 and ATZin9_CG10930 and ATZin9_CG10940 and ATZin9_CG11200 and AtCg00070 and AtCg00080 and AtCg00220 and AtCg00270 and AtCg00300 and AtCg00550 and AtCg00560 and AtCg00570 and AtCg00580 and AtCg00690 and AtCg00700 and ATZin9_1G15510 and ATZin9_1G42340 and ATZin9_1G59980 and ATZin9_1G70640 and ATZin9_2G15290 and ATZin9_2G30920 and ATZin9_3G30300 and ATZin9_3G46220 and ATZin9_4G14790

609. photosystem II (PSII_h_EXP_601), EC 1.10.3.9
   2 H2O, water [chloroplast] + 4 H+, proton [chloroplast] + 4 Photon [chloroplast] + 2 Plastoquinone-9 [chloroplast] + 0.00585607 prot_G00178 [chloroplast] + 0.00847227 prot_G00239 [chloroplast] + 0.0043989 prot_G00309 [chloroplast] + 0.00851752 prot_G00338 [chloroplast] + 0.00354605 prot_G00453 [chloroplast] + 0.00411388 prot_G00557 [chloroplast] + 0.0105954 prot_G00719 [chloroplast] + 0.00334461 prot_G00950 [chloroplast] + 0.00747528 prot_G00967 [chloroplast] + 0.0230915 prot_G01582 [chloroplast] + 0.0118793 prot_G01629 [chloroplast] + 0.0170967 prot_G01652 [chloroplast] + 0.0033811 prot_G01681 [chloroplast] + 0.0144323 prot_P56761 [chloroplast] + 0.00342562 prot_P56779 [chloroplast] + 0.00150243 prot_P56781 [chloroplast] + 0.0025454 prot_P56782 [chloroplast] + 0.00239724 prot_P56790 [chloroplast] + 0.00163125 prot_P60129 [chloroplast] + 0.00139477 prot_P61839 [chloroplast] + 0.00161446 prot_P62095 [chloroplast] + 0.00152104 prot_P62100 [chloroplast] + 0.00138054 prot_P62109 [chloroplast] + 0.00172321 prot_P62113 [chloroplast] -> O2, oxygen [chloroplast] + 4 H+, proton [thylakoidLumen] + 2 Plastoquinol-9 [chloroplast]
   Genes: ATZin9_CG10440 and ATZin9_CG10930 and ATZin9_CG10940 and ATZin9_CG11140 and AtCg00070 and AtCg00080 and AtCg00220 and AtCg00270 and AtCg00300 and AtCg00550 and AtCg00560 and AtCg00570 and AtCg00580 and AtCg00690 and AtCg00700 and ATZin9_1G15510 and ATZin9_1G42340 and ATZin9_1G59980 and ATZin9_1G70640 and ATZin9_2G15290 and ATZin9_2G30920 and ATZin9_3G30300 and ATZin9_3G46220 and ATZin9_4G14790

610. photosystem II (PSII_h_EXP_602), EC 1.10.3.9
   2 H2O, water [chloroplast] + 4 H+, proton [chloroplast] + 4 Photon [chloroplast] + 2 Plastoquinone-9 [chloroplast] + 0.00585607 prot_G00178 [chloroplast] + 0.00847227 prot_G00239 [chloroplast] + 0.0043989 prot_G00309 [chloroplast] + 0.00851752 prot_G00338 [chloroplast] + 0.00354605 prot_G00453 [chloroplast] + 0.00411388 prot_G00557 [chloroplast] + 0.0105954 prot_G00719 [chloroplast] + 0.00334461 prot_G00950 [chloroplast] + 0.00747528 prot_G00967 [chloroplast] + 0.0230915 prot_G01582 [chloroplast] + 0.0033811 prot_G01628 [chloroplast] + 0.0118793 prot_G01639 [chloroplast] + 0.0170967 prot_G01652 [chloroplast] + 0.0144323 prot_P56761 [chloroplast] + 0.00342562 prot_P56779 [chloroplast] + 0.00150243 prot_P56781 [chloroplast] + 0.0025454 prot_P56782 [chloroplast] + 0.00239724 prot_P56790 [chloroplast] + 0.00163125 prot_P60129 [chloroplast] + 0.00139477 prot_P61839 [chloroplast] + 0.00161446 prot_P62095 [chloroplast] + 0.00152104 prot_P62100 [chloroplast] + 0.00138054 prot_P62109 [chloroplast] + 0.00172321 prot_P62113 [chloroplast] -> O2, oxygen [chloroplast] + 4 H+, proton [thylakoidLumen] + 2 Plastoquinol-9 [chloroplast]
   Genes: ATZin9_CG10440 and ATZin9_CG10870 and ATZin9_CG10930 and ATZin9_CG11200 and AtCg00070 and AtCg00080 and AtCg00220 and AtCg00270 and AtCg00300 and AtCg00550 and AtCg00560 and AtCg00570 and AtCg00580 and AtCg00690 and AtCg00700 and ATZin9_1G15510 and ATZin9_1G42340 and ATZin9_1G59980 and ATZin9_1G70640 and ATZin9_2G15290 and ATZin9_2G30920 and ATZin9_3G30300 and ATZin9_3G46220 and ATZin9_4G14790

611. photosystem II (PSII_h_EXP_603), EC 1.10.3.9
   2 H2O, water [chloroplast] + 4 H+, proton [chloroplast] + 4 Photon [chloroplast] + 2 Plastoquinone-9 [chloroplast] + 0.00585607 prot_G00178 [chloroplast] + 0.00847227 prot_G00239 [chloroplast] + 0.0043989 prot_G00309 [chloroplast] + 0.00851752 prot_G00338 [chloroplast] + 0.00354605 prot_G00453 [chloroplast] + 0.00411388 prot_G00557 [chloroplast] + 0.0105954 prot_G00719 [chloroplast] + 0.00334461 prot_G00950 [chloroplast] + 0.00747528 prot_G00967 [chloroplast] + 0.0230915 prot_G01582 [chloroplast] + 0.0118793 prot_G01639 [chloroplast] + 0.0170967 prot_G01663 [chloroplast] + 0.0033811 prot_G01681 [chloroplast] + 0.0144323 prot_P56761 [chloroplast] + 0.00342562 prot_P56779 [chloroplast] + 0.00150243 prot_P56781 [chloroplast] + 0.0025454 prot_P56782 [chloroplast] + 0.00239724 prot_P56790 [chloroplast] + 0.00163125 prot_P60129 [chloroplast] + 0.00139477 prot_P61839 [chloroplast] + 0.00161446 prot_P62095 [chloroplast] + 0.00152104 prot_P62100 [chloroplast] + 0.00138054 prot_P62109 [chloroplast] + 0.00172321 prot_P62113 [chloroplast] -> O2, oxygen [chloroplast] + 4 H+, proton [thylakoidLumen] + 2 Plastoquinol-9 [chloroplast]
   Genes: ATZin9_CG10440 and ATZin9_CG10860 and ATZin9_CG10940 and ATZin9_CG11200 and AtCg00070 and AtCg00080 and AtCg00220 and AtCg00270 and AtCg00300 and AtCg00550 and AtCg00560 and AtCg00570 and AtCg00580 and AtCg00690 and AtCg00700 and ATZin9_1G15510 and ATZin9_1G42340 and ATZin9_1G59980 and ATZin9_1G70640 and ATZin9_2G15290 and ATZin9_2G30920 and ATZin9_3G30300 and ATZin9_3G46220 and ATZin9_4G14790

612. photosystem II (PSII_h_EXP_604), EC 1.10.3.9
   2 H2O, water [chloroplast] + 4 H+, proton [chloroplast] + 4 Photon [chloroplast] + 2 Plastoquinone-9 [chloroplast] + 0.00585607 prot_G00178 [chloroplast] + 0.00847227 prot_G00239 [chloroplast] + 0.0043989 prot_G00309 [chloroplast] + 0.00851752 prot_G00338 [chloroplast] + 0.00354605 prot_G00453 [chloroplast] + 0.00411388 prot_G00557 [chloroplast] + 0.0105954 prot_G00719 [chloroplast] + 0.00334461 prot_G00950 [chloroplast] + 0.00747528 prot_G00967 [chloroplast] + 0.0230915 prot_G01582 [chloroplast] + 0.0033811 prot_G01628 [chloroplast] + 0.0118793 prot_G01629 [chloroplast] + 0.0170967 prot_G01652 [chloroplast] + 0.0144323 prot_P56761 [chloroplast] + 0.00342562 prot_P56779 [chloroplast] + 0.00150243 prot_P56781 [chloroplast] + 0.0025454 prot_P56782 [chloroplast] + 0.00239724 prot_P56790 [chloroplast] + 0.00163125 prot_P60129 [chloroplast] + 0.00139477 prot_P61839 [chloroplast] + 0.00161446 prot_P62095 [chloroplast] + 0.00152104 prot_P62100 [chloroplast] + 0.00138054 prot_P62109 [chloroplast] + 0.00172321 prot_P62113 [chloroplast] -> O2, oxygen [chloroplast] + 4 H+, proton [thylakoidLumen] + 2 Plastoquinol-9 [chloroplast]
   Genes: ATZin9_CG10440 and ATZin9_CG10870 and ATZin9_CG10930 and ATZin9_CG11140 and AtCg00070 and AtCg00080 and AtCg00220 and AtCg00270 and AtCg00300 and AtCg00550 and AtCg00560 and AtCg00570 and AtCg00580 and AtCg00690 and AtCg00700 and ATZin9_1G15510 and ATZin9_1G42340 and ATZin9_1G59980 and ATZin9_1G70640 and ATZin9_2G15290 and ATZin9_2G30920 and ATZin9_3G30300 and ATZin9_3G46220 and ATZin9_4G14790

613. photosystem II (PSII_h_EXP_605), EC 1.10.3.9
   2 H2O, water [chloroplast] + 4 H+, proton [chloroplast] + 4 Photon [chloroplast] + 2 Plastoquinone-9 [chloroplast] + 0.00585607 prot_G00178 [chloroplast] + 0.00847227 prot_G00239 [chloroplast] + 0.0043989 prot_G00309 [chloroplast] + 0.00851752 prot_G00338 [chloroplast] + 0.00354605 prot_G00453 [chloroplast] + 0.00411388 prot_G00557 [chloroplast] + 0.0105954 prot_G00719 [chloroplast] + 0.00334461 prot_G00950 [chloroplast] + 0.00747528 prot_G00967 [chloroplast] + 0.0230915 prot_G01582 [chloroplast] + 0.0118793 prot_G01629 [chloroplast] + 0.0170967 prot_G01663 [chloroplast] + 0.0033811 prot_G01681 [chloroplast] + 0.0144323 prot_P56761 [chloroplast] + 0.00342562 prot_P56779 [chloroplast] + 0.00150243 prot_P56781 [chloroplast] + 0.0025454 prot_P56782 [chloroplast] + 0.00239724 prot_P56790 [chloroplast] + 0.00163125 prot_P60129 [chloroplast] + 0.00139477 prot_P61839 [chloroplast] + 0.00161446 prot_P62095 [chloroplast] + 0.00152104 prot_P62100 [chloroplast] + 0.00138054 prot_P62109 [chloroplast] + 0.00172321 prot_P62113 [chloroplast] -> O2, oxygen [chloroplast] + 4 H+, proton [thylakoidLumen] + 2 Plastoquinol-9 [chloroplast]
   Genes: ATZin9_CG10440 and ATZin9_CG10860 and ATZin9_CG10940 and ATZin9_CG11140 and AtCg00070 and AtCg00080 and AtCg00220 and AtCg00270 and AtCg00300 and AtCg00550 and AtCg00560 and AtCg00570 and AtCg00580 and AtCg00690 and AtCg00700 and ATZin9_1G15510 and ATZin9_1G42340 and ATZin9_1G59980 and ATZin9_1G70640 and ATZin9_2G15290 and ATZin9_2G30920 and ATZin9_3G30300 and ATZin9_3G46220 and ATZin9_4G14790

614. photosystem II (PSII_h_EXP_606), EC 1.10.3.9
   2 H2O, water [chloroplast] + 4 H+, proton [chloroplast] + 4 Photon [chloroplast] + 2 Plastoquinone-9 [chloroplast] + 0.00585607 prot_G00178 [chloroplast] + 0.00847227 prot_G00239 [chloroplast] + 0.0043989 prot_G00309 [chloroplast] + 0.00851752 prot_G00338 [chloroplast] + 0.00354605 prot_G00453 [chloroplast] + 0.00411388 prot_G00557 [chloroplast] + 0.0105954 prot_G00719 [chloroplast] + 0.00334461 prot_G00950 [chloroplast] + 0.00747528 prot_G00967 [chloroplast] + 0.0230915 prot_G01582 [chloroplast] + 0.0033811 prot_G01628 [chloroplast] + 0.0118793 prot_G01639 [chloroplast] + 0.0170967 prot_G01663 [chloroplast] + 0.0144323 prot_P56761 [chloroplast] + 0.00342562 prot_P56779 [chloroplast] + 0.00150243 prot_P56781 [chloroplast] + 0.0025454 prot_P56782 [chloroplast] + 0.00239724 prot_P56790 [chloroplast] + 0.00163125 prot_P60129 [chloroplast] + 0.00139477 prot_P61839 [chloroplast] + 0.00161446 prot_P62095 [chloroplast] + 0.00152104 prot_P62100 [chloroplast] + 0.00138054 prot_P62109 [chloroplast] + 0.00172321 prot_P62113 [chloroplast] -> O2, oxygen [chloroplast] + 4 H+, proton [thylakoidLumen] + 2 Plastoquinol-9 [chloroplast]
   Genes: ATZin9_CG10440 and ATZin9_CG10860 and ATZin9_CG10870 and ATZin9_CG11200 and AtCg00070 and AtCg00080 and AtCg00220 and AtCg00270 and AtCg00300 and AtCg00550 and AtCg00560 and AtCg00570 and AtCg00580 and AtCg00690 and AtCg00700 and ATZin9_1G15510 and ATZin9_1G42340 and ATZin9_1G59980 and ATZin9_1G70640 and ATZin9_2G15290 and ATZin9_2G30920 and ATZin9_3G30300 and ATZin9_3G46220 and ATZin9_4G14790

615. photosystem II (PSII_h_EXP_607), EC 1.10.3.9
   2 H2O, water [chloroplast] + 4 H+, proton [chloroplast] + 4 Photon [chloroplast] + 2 Plastoquinone-9 [chloroplast] + 0.00585607 prot_G00178 [chloroplast] + 0.00847227 prot_G00239 [chloroplast] + 0.0043989 prot_G00309 [chloroplast] + 0.00851752 prot_G00338 [chloroplast] + 0.00354605 prot_G00453 [chloroplast] + 0.00411388 prot_G00557 [chloroplast] + 0.0105954 prot_G00719 [chloroplast] + 0.00334461 prot_G00950 [chloroplast] + 0.00747528 prot_G00967 [chloroplast] + 0.0230915 prot_G01582 [chloroplast] + 0.0033811 prot_G01624 [chloroplast] + 0.0118793 prot_G01639 [chloroplast] + 0.0170967 prot_G01652 [chloroplast] + 0.0144323 prot_P56761 [chloroplast] + 0.00342562 prot_P56779 [chloroplast] + 0.00150243 prot_P56781 [chloroplast] + 0.0025454 prot_P56782 [chloroplast] + 0.00239724 prot_P56790 [chloroplast] + 0.00163125 prot_P60129 [chloroplast] + 0.00139477 prot_P61839 [chloroplast] + 0.00161446 prot_P62095 [chloroplast] + 0.00152104 prot_P62100 [chloroplast] + 0.00138054 prot_P62109 [chloroplast] + 0.00172321 prot_P62113 [chloroplast] -> O2, oxygen [chloroplast] + 4 H+, proton [thylakoidLumen] + 2 Plastoquinol-9 [chloroplast]
   Genes: ATZin9_CG10440 and ATZin9_CG10800 and ATZin9_CG10930 and ATZin9_CG11200 and AtCg00070 and AtCg00080 and AtCg00220 and AtCg00270 and AtCg00300 and AtCg00550 and AtCg00560 and AtCg00570 and AtCg00580 and AtCg00690 and AtCg00700 and ATZin9_1G15510 and ATZin9_1G42340 and ATZin9_1G59980 and ATZin9_1G70640 and ATZin9_2G15290 and ATZin9_2G30920 and ATZin9_3G30300 and ATZin9_3G46220 and ATZin9_4G14790

616. photosystem II (PSII_h_EXP_608), EC 1.10.3.9
   2 H2O, water [chloroplast] + 4 H+, proton [chloroplast] + 4 Photon [chloroplast] + 2 Plastoquinone-9 [chloroplast] + 0.00585607 prot_G00178 [chloroplast] + 0.00847227 prot_G00239 [chloroplast] + 0.0043989 prot_G00309 [chloroplast] + 0.00851752 prot_G00338 [chloroplast] + 0.00354605 prot_G00453 [chloroplast] + 0.00411388 prot_G00557 [chloroplast] + 0.0105954 prot_G00719 [chloroplast] + 0.00334461 prot_G00950 [chloroplast] + 0.00747528 prot_G00967 [chloroplast] + 0.0230915 prot_G01582 [chloroplast] + 0.0118793 prot_G01639 [chloroplast] + 0.0033811 prot_G01681 [chloroplast] + 0.0170967 prot_G01684 [chloroplast] + 0.0144323 prot_P56761 [chloroplast] + 0.00342562 prot_P56779 [chloroplast] + 0.00150243 prot_P56781 [chloroplast] + 0.0025454 prot_P56782 [chloroplast] + 0.00239724 prot_P56790 [chloroplast] + 0.00163125 prot_P60129 [chloroplast] + 0.00139477 prot_P61839 [chloroplast] + 0.00161446 prot_P62095 [chloroplast] + 0.00152104 prot_P62100 [chloroplast] + 0.00138054 prot_P62109 [chloroplast] + 0.00172321 prot_P62113 [chloroplast] -> O2, oxygen [chloroplast] + 4 H+, proton [thylakoidLumen] + 2 Plastoquinol-9 [chloroplast]
   Genes: ATZin9_CG10440 and ATZin9_CG10790 and ATZin9_CG10940 and ATZin9_CG11200 and AtCg00070 and AtCg00080 and AtCg00220 and AtCg00270 and AtCg00300 and AtCg00550 and AtCg00560 and AtCg00570 and AtCg00580 and AtCg00690 and AtCg00700 and ATZin9_1G15510 and ATZin9_1G42340 and ATZin9_1G59980 and ATZin9_1G70640 and ATZin9_2G15290 and ATZin9_2G30920 and ATZin9_3G30300 and ATZin9_3G46220 and ATZin9_4G14790

617. photosystem II (PSII_h_EXP_609), EC 1.10.3.9
   2 H2O, water [chloroplast] + 4 H+, proton [chloroplast] + 4 Photon [chloroplast] + 2 Plastoquinone-9 [chloroplast] + 0.00585607 prot_G00178 [chloroplast] + 0.00847227 prot_G00239 [chloroplast] + 0.0043989 prot_G00309 [chloroplast] + 0.00851752 prot_G00338 [chloroplast] + 0.00354605 prot_G00453 [chloroplast] + 0.00411388 prot_G00557 [chloroplast] + 0.0105954 prot_G00719 [chloroplast] + 0.00334461 prot_G00950 [chloroplast] + 0.00747528 prot_G00967 [chloroplast] + 0.0230915 prot_G01582 [chloroplast] + 0.0033811 prot_G01628 [chloroplast] + 0.0118793 prot_G01629 [chloroplast] + 0.0170967 prot_G01663 [chloroplast] + 0.0144323 prot_P56761 [chloroplast] + 0.00342562 prot_P56779 [chloroplast] + 0.00150243 prot_P56781 [chloroplast] + 0.0025454 prot_P56782 [chloroplast] + 0.00239724 prot_P56790 [chloroplast] + 0.00163125 prot_P60129 [chloroplast] + 0.00139477 prot_P61839 [chloroplast] + 0.00161446 prot_P62095 [chloroplast] + 0.00152104 prot_P62100 [chloroplast] + 0.00138054 prot_P62109 [chloroplast] + 0.00172321 prot_P62113 [chloroplast] -> O2, oxygen [chloroplast] + 4 H+, proton [thylakoidLumen] + 2 Plastoquinol-9 [chloroplast]
   Genes: ATZin9_CG10440 and ATZin9_CG10860 and ATZin9_CG10870 and ATZin9_CG11140 and AtCg00070 and AtCg00080 and AtCg00220 and AtCg00270 and AtCg00300 and AtCg00550 and AtCg00560 and AtCg00570 and AtCg00580 and AtCg00690 and AtCg00700 and ATZin9_1G15510 and ATZin9_1G42340 and ATZin9_1G59980 and ATZin9_1G70640 and ATZin9_2G15290 and ATZin9_2G30920 and ATZin9_3G30300 and ATZin9_3G46220 and ATZin9_4G14790

618. photosystem II (PSII_h_EXP_61), EC 1.10.3.9
   2 H2O, water [chloroplast] + 4 H+, proton [chloroplast] + 4 Photon [chloroplast] + 2 Plastoquinone-9 [chloroplast] + 0.00585607 prot_G00178 [chloroplast] + 0.00847227 prot_G00239 [chloroplast] + 0.0043989 prot_G00309 [chloroplast] + 0.00851752 prot_G00338 [chloroplast] + 0.00354605 prot_G00453 [chloroplast] + 0.00411388 prot_G00557 [chloroplast] + 0.00334461 prot_G00950 [chloroplast] + 0.00721216 prot_G01160 [chloroplast] + 0.0106338 prot_G01351 [chloroplast] + 0.0230915 prot_G01582 [chloroplast] + 0.0033811 prot_G01628 [chloroplast] + 0.0118793 prot_G01629 [chloroplast] + 0.0170967 prot_G01689 [chloroplast] + 0.0144323 prot_P56761 [chloroplast] + 0.00342562 prot_P56779 [chloroplast] + 0.00150243 prot_P56781 [chloroplast] + 0.0025454 prot_P56782 [chloroplast] + 0.00239724 prot_P56790 [chloroplast] + 0.00163125 prot_P60129 [chloroplast] + 0.00139477 prot_P61839 [chloroplast] + 0.00161446 prot_P62095 [chloroplast] + 0.00152104 prot_P62100 [chloroplast] + 0.00138054 prot_P62109 [chloroplast] + 0.00172321 prot_P62113 [chloroplast] -> O2, oxygen [chloroplast] + 4 H+, proton [thylakoidLumen] + 2 Plastoquinol-9 [chloroplast]
   Genes: ATZin9_CG10320 and ATZin9_CG10440 and ATZin9_CG10870 and ATZin9_CG11140 and AtCg00070 and AtCg00080 and AtCg00220 and AtCg00270 and AtCg00300 and AtCg00550 and AtCg00560 and AtCg00570 and AtCg00580 and AtCg00690 and AtCg00700 and ATZin9_1G15510 and ATZin9_1G42340 and ATZin9_1G59980 and ATZin9_1G70640 and ATZin9_2G15290 and ATZin9_2G30920 and ATZin9_3G30300 and ATZin9_4G28790 and ATZin9_5G64690

619. photosystem II (PSII_h_EXP_610), EC 1.10.3.9
   2 H2O, water [chloroplast] + 4 H+, proton [chloroplast] + 4 Photon [chloroplast] + 2 Plastoquinone-9 [chloroplast] + 0.00585607 prot_G00178 [chloroplast] + 0.00847227 prot_G00239 [chloroplast] + 0.0043989 prot_G00309 [chloroplast] + 0.00851752 prot_G00338 [chloroplast] + 0.00354605 prot_G00453 [chloroplast] + 0.00411388 prot_G00557 [chloroplast] + 0.0105954 prot_G00719 [chloroplast] + 0.00334461 prot_G00950 [chloroplast] + 0.00747528 prot_G00967 [chloroplast] + 0.0230915 prot_G01582 [chloroplast] + 0.0033811 prot_G01624 [chloroplast] + 0.0118793 prot_G01629 [chloroplast] + 0.0170967 prot_G01652 [chloroplast] + 0.0144323 prot_P56761 [chloroplast] + 0.00342562 prot_P56779 [chloroplast] + 0.00150243 prot_P56781 [chloroplast] + 0.0025454 prot_P56782 [chloroplast] + 0.00239724 prot_P56790 [chloroplast] + 0.00163125 prot_P60129 [chloroplast] + 0.00139477 prot_P61839 [chloroplast] + 0.00161446 prot_P62095 [chloroplast] + 0.00152104 prot_P62100 [chloroplast] + 0.00138054 prot_P62109 [chloroplast] + 0.00172321 prot_P62113 [chloroplast] -> O2, oxygen [chloroplast] + 4 H+, proton [thylakoidLumen] + 2 Plastoquinol-9 [chloroplast]
   Genes: ATZin9_CG10440 and ATZin9_CG10800 and ATZin9_CG10930 and ATZin9_CG11140 and AtCg00070 and AtCg00080 and AtCg00220 and AtCg00270 and AtCg00300 and AtCg00550 and AtCg00560 and AtCg00570 and AtCg00580 and AtCg00690 and AtCg00700 and ATZin9_1G15510 and ATZin9_1G42340 and ATZin9_1G59980 and ATZin9_1G70640 and ATZin9_2G15290 and ATZin9_2G30920 and ATZin9_3G30300 and ATZin9_3G46220 and ATZin9_4G14790

620. photosystem II (PSII_h_EXP_611), EC 1.10.3.9
   2 H2O, water [chloroplast] + 4 H+, proton [chloroplast] + 4 Photon [chloroplast] + 2 Plastoquinone-9 [chloroplast] + 0.00585607 prot_G00178 [chloroplast] + 0.00847227 prot_G00239 [chloroplast] + 0.0043989 prot_G00309 [chloroplast] + 0.00851752 prot_G00338 [chloroplast] + 0.00354605 prot_G00453 [chloroplast] + 0.00411388 prot_G00557 [chloroplast] + 0.0105954 prot_G00719 [chloroplast] + 0.00334461 prot_G00950 [chloroplast] + 0.00747528 prot_G00967 [chloroplast] + 0.0230915 prot_G01582 [chloroplast] + 0.0118793 prot_G01629 [chloroplast] + 0.0033811 prot_G01681 [chloroplast] + 0.0170967 prot_G01684 [chloroplast] + 0.0144323 prot_P56761 [chloroplast] + 0.00342562 prot_P56779 [chloroplast] + 0.00150243 prot_P56781 [chloroplast] + 0.0025454 prot_P56782 [chloroplast] + 0.00239724 prot_P56790 [chloroplast] + 0.00163125 prot_P60129 [chloroplast] + 0.00139477 prot_P61839 [chloroplast] + 0.00161446 prot_P62095 [chloroplast] + 0.00152104 prot_P62100 [chloroplast] + 0.00138054 prot_P62109 [chloroplast] + 0.00172321 prot_P62113 [chloroplast] -> O2, oxygen [chloroplast] + 4 H+, proton [thylakoidLumen] + 2 Plastoquinol-9 [chloroplast]
   Genes: ATZin9_CG10440 and ATZin9_CG10790 and ATZin9_CG10940 and ATZin9_CG11140 and AtCg00070 and AtCg00080 and AtCg00220 and AtCg00270 and AtCg00300 and AtCg00550 and AtCg00560 and AtCg00570 and AtCg00580 and AtCg00690 and AtCg00700 and ATZin9_1G15510 and ATZin9_1G42340 and ATZin9_1G59980 and ATZin9_1G70640 and ATZin9_2G15290 and ATZin9_2G30920 and ATZin9_3G30300 and ATZin9_3G46220 and ATZin9_4G14790

621. photosystem II (PSII_h_EXP_612), EC 1.10.3.9
   2 H2O, water [chloroplast] + 4 H+, proton [chloroplast] + 4 Photon [chloroplast] + 2 Plastoquinone-9 [chloroplast] + 0.00585607 prot_G00178 [chloroplast] + 0.00847227 prot_G00239 [chloroplast] + 0.0043989 prot_G00309 [chloroplast] + 0.00851752 prot_G00338 [chloroplast] + 0.00354605 prot_G00453 [chloroplast] + 0.00411388 prot_G00557 [chloroplast] + 0.0105954 prot_G00719 [chloroplast] + 0.00334461 prot_G00950 [chloroplast] + 0.00747528 prot_G00967 [chloroplast] + 0.0230915 prot_G01582 [chloroplast] + 0.0033811 prot_G01624 [chloroplast] + 0.0118793 prot_G01639 [chloroplast] + 0.0170967 prot_G01663 [chloroplast] + 0.0144323 prot_P56761 [chloroplast] + 0.00342562 prot_P56779 [chloroplast] + 0.00150243 prot_P56781 [chloroplast] + 0.0025454 prot_P56782 [chloroplast] + 0.00239724 prot_P56790 [chloroplast] + 0.00163125 prot_P60129 [chloroplast] + 0.00139477 prot_P61839 [chloroplast] + 0.00161446 prot_P62095 [chloroplast] + 0.00152104 prot_P62100 [chloroplast] + 0.00138054 prot_P62109 [chloroplast] + 0.00172321 prot_P62113 [chloroplast] -> O2, oxygen [chloroplast] + 4 H+, proton [thylakoidLumen] + 2 Plastoquinol-9 [chloroplast]
   Genes: ATZin9_CG10440 and ATZin9_CG10800 and ATZin9_CG10860 and ATZin9_CG11200 and AtCg00070 and AtCg00080 and AtCg00220 and AtCg00270 and AtCg00300 and AtCg00550 and AtCg00560 and AtCg00570 and AtCg00580 and AtCg00690 and AtCg00700 and ATZin9_1G15510 and ATZin9_1G42340 and ATZin9_1G59980 and ATZin9_1G70640 and ATZin9_2G15290 and ATZin9_2G30920 and ATZin9_3G30300 and ATZin9_3G46220 and ATZin9_4G14790

622. photosystem II (PSII_h_EXP_613), EC 1.10.3.9
   2 H2O, water [chloroplast] + 4 H+, proton [chloroplast] + 4 Photon [chloroplast] + 2 Plastoquinone-9 [chloroplast] + 0.00585607 prot_G00178 [chloroplast] + 0.00847227 prot_G00239 [chloroplast] + 0.0043989 prot_G00309 [chloroplast] + 0.00851752 prot_G00338 [chloroplast] + 0.00354605 prot_G00453 [chloroplast] + 0.00411388 prot_G00557 [chloroplast] + 0.0105954 prot_G00719 [chloroplast] + 0.00334461 prot_G00950 [chloroplast] + 0.00747528 prot_G00967 [chloroplast] + 0.0230915 prot_G01582 [chloroplast] + 0.0033811 prot_G01628 [chloroplast] + 0.0118793 prot_G01639 [chloroplast] + 0.0170967 prot_G01684 [chloroplast] + 0.0144323 prot_P56761 [chloroplast] + 0.00342562 prot_P56779 [chloroplast] + 0.00150243 prot_P56781 [chloroplast] + 0.0025454 prot_P56782 [chloroplast] + 0.00239724 prot_P56790 [chloroplast] + 0.00163125 prot_P60129 [chloroplast] + 0.00139477 prot_P61839 [chloroplast] + 0.00161446 prot_P62095 [chloroplast] + 0.00152104 prot_P62100 [chloroplast] + 0.00138054 prot_P62109 [chloroplast] + 0.00172321 prot_P62113 [chloroplast] -> O2, oxygen [chloroplast] + 4 H+, proton [thylakoidLumen] + 2 Plastoquinol-9 [chloroplast]
   Genes: ATZin9_CG10440 and ATZin9_CG10790 and ATZin9_CG10870 and ATZin9_CG11200 and AtCg00070 and AtCg00080 and AtCg00220 and AtCg00270 and AtCg00300 and AtCg00550 and AtCg00560 and AtCg00570 and AtCg00580 and AtCg00690 and AtCg00700 and ATZin9_1G15510 and ATZin9_1G42340 and ATZin9_1G59980 and ATZin9_1G70640 and ATZin9_2G15290 and ATZin9_2G30920 and ATZin9_3G30300 and ATZin9_3G46220 and ATZin9_4G14790

623. photosystem II (PSII_h_EXP_614), EC 1.10.3.9
   2 H2O, water [chloroplast] + 4 H+, proton [chloroplast] + 4 Photon [chloroplast] + 2 Plastoquinone-9 [chloroplast] + 0.00585607 prot_G00178 [chloroplast] + 0.00847227 prot_G00239 [chloroplast] + 0.0043989 prot_G00309 [chloroplast] + 0.00851752 prot_G00338 [chloroplast] + 0.00354605 prot_G00453 [chloroplast] + 0.00411388 prot_G00557 [chloroplast] + 0.0105954 prot_G00719 [chloroplast] + 0.00334461 prot_G00950 [chloroplast] + 0.00747528 prot_G00967 [chloroplast] + 0.0118793 prot_G01639 [chloroplast] + 0.0170967 prot_G01652 [chloroplast] + 0.0033811 prot_G01681 [chloroplast] + 0.0254697 prot_G01688 [chloroplast] + 0.0144323 prot_P56761 [chloroplast] + 0.00342562 prot_P56779 [chloroplast] + 0.00150243 prot_P56781 [chloroplast] + 0.0025454 prot_P56782 [chloroplast] + 0.00239724 prot_P56790 [chloroplast] + 0.00163125 prot_P60129 [chloroplast] + 0.00139477 prot_P61839 [chloroplast] + 0.00161446 prot_P62095 [chloroplast] + 0.00152104 prot_P62100 [chloroplast] + 0.00138054 prot_P62109 [chloroplast] + 0.00172321 prot_P62113 [chloroplast] -> O2, oxygen [chloroplast] + 4 H+, proton [thylakoidLumen] + 2 Plastoquinol-9 [chloroplast]
   Genes: ATZin9_CG10200 and ATZin9_CG10930 and ATZin9_CG10940 and ATZin9_CG11200 and AtCg00070 and AtCg00080 and AtCg00220 and AtCg00270 and AtCg00300 and AtCg00550 and AtCg00560 and AtCg00570 and AtCg00580 and AtCg00690 and AtCg00700 and ATZin9_1G15510 and ATZin9_1G42340 and ATZin9_1G59980 and ATZin9_1G70640 and ATZin9_2G15290 and ATZin9_2G30920 and ATZin9_3G30300 and ATZin9_3G46220 and ATZin9_4G14790

624. photosystem II (PSII_h_EXP_615), EC 1.10.3.9
   2 H2O, water [chloroplast] + 4 H+, proton [chloroplast] + 4 Photon [chloroplast] + 2 Plastoquinone-9 [chloroplast] + 0.00585607 prot_G00178 [chloroplast] + 0.00847227 prot_G00239 [chloroplast] + 0.0043989 prot_G00309 [chloroplast] + 0.00851752 prot_G00338 [chloroplast] + 0.00354605 prot_G00453 [chloroplast] + 0.00411388 prot_G00557 [chloroplast] + 0.0105954 prot_G00719 [chloroplast] + 0.00334461 prot_G00950 [chloroplast] + 0.00747528 prot_G00967 [chloroplast] + 0.0230915 prot_G01582 [chloroplast] + 0.0033811 prot_G01624 [chloroplast] + 0.0118793 prot_G01629 [chloroplast] + 0.0170967 prot_G01663 [chloroplast] + 0.0144323 prot_P56761 [chloroplast] + 0.00342562 prot_P56779 [chloroplast] + 0.00150243 prot_P56781 [chloroplast] + 0.0025454 prot_P56782 [chloroplast] + 0.00239724 prot_P56790 [chloroplast] + 0.00163125 prot_P60129 [chloroplast] + 0.00139477 prot_P61839 [chloroplast] + 0.00161446 prot_P62095 [chloroplast] + 0.00152104 prot_P62100 [chloroplast] + 0.00138054 prot_P62109 [chloroplast] + 0.00172321 prot_P62113 [chloroplast] -> O2, oxygen [chloroplast] + 4 H+, proton [thylakoidLumen] + 2 Plastoquinol-9 [chloroplast]
   Genes: ATZin9_CG10440 and ATZin9_CG10800 and ATZin9_CG10860 and ATZin9_CG11140 and AtCg00070 and AtCg00080 and AtCg00220 and AtCg00270 and AtCg00300 and AtCg00550 and AtCg00560 and AtCg00570 and AtCg00580 and AtCg00690 and AtCg00700 and ATZin9_1G15510 and ATZin9_1G42340 and ATZin9_1G59980 and ATZin9_1G70640 and ATZin9_2G15290 and ATZin9_2G30920 and ATZin9_3G30300 and ATZin9_3G46220 and ATZin9_4G14790

625. photosystem II (PSII_h_EXP_616), EC 1.10.3.9
   2 H2O, water [chloroplast] + 4 H+, proton [chloroplast] + 4 Photon [chloroplast] + 2 Plastoquinone-9 [chloroplast] + 0.00585607 prot_G00178 [chloroplast] + 0.00847227 prot_G00239 [chloroplast] + 0.0043989 prot_G00309 [chloroplast] + 0.00851752 prot_G00338 [chloroplast] + 0.00354605 prot_G00453 [chloroplast] + 0.00411388 prot_G00557 [chloroplast] + 0.0105954 prot_G00719 [chloroplast] + 0.00334461 prot_G00950 [chloroplast] + 0.00747528 prot_G00967 [chloroplast] + 0.0230915 prot_G01582 [chloroplast] + 0.0033811 prot_G01628 [chloroplast] + 0.0118793 prot_G01629 [chloroplast] + 0.0170967 prot_G01684 [chloroplast] + 0.0144323 prot_P56761 [chloroplast] + 0.00342562 prot_P56779 [chloroplast] + 0.00150243 prot_P56781 [chloroplast] + 0.0025454 prot_P56782 [chloroplast] + 0.00239724 prot_P56790 [chloroplast] + 0.00163125 prot_P60129 [chloroplast] + 0.00139477 prot_P61839 [chloroplast] + 0.00161446 prot_P62095 [chloroplast] + 0.00152104 prot_P62100 [chloroplast] + 0.00138054 prot_P62109 [chloroplast] + 0.00172321 prot_P62113 [chloroplast] -> O2, oxygen [chloroplast] + 4 H+, proton [thylakoidLumen] + 2 Plastoquinol-9 [chloroplast]
   Genes: ATZin9_CG10440 and ATZin9_CG10790 and ATZin9_CG10870 and ATZin9_CG11140 and AtCg00070 and AtCg00080 and AtCg00220 and AtCg00270 and AtCg00300 and AtCg00550 and AtCg00560 and AtCg00570 and AtCg00580 and AtCg00690 and AtCg00700 and ATZin9_1G15510 and ATZin9_1G42340 and ATZin9_1G59980 and ATZin9_1G70640 and ATZin9_2G15290 and ATZin9_2G30920 and ATZin9_3G30300 and ATZin9_3G46220 and ATZin9_4G14790